Streptococcus_thermophilus (ChildrenGutMicrobialGEMs): Folate biosynthesis
Organism: Streptococcus thermophilus
13 reactions.

1. GTP 7,8-8,9-dihydrolase (rxn00302), EC 3.5.4.16
   H2O + GTP => Formamidopyrimidine nucleoside triphosphate  (cytosol)

2. Formamidopyrimidine nucleoside triphosphate 7,8-8,9-dihydrolase (rxn03419), EC 3.5.4.16
   H2O + Formamidopyrimidine nucleoside triphosphate <=> H+ + 2,5-Diaminopyrimidine nucleoside triphosphate + Formate  (cytosol)

3. GTP 7,8-8,9-dihydrolase (rxn03421), EC 3.5.4.16
   2,5-Diaminopyrimidine nucleoside triphosphate <=> 2,5-Diamino-6-(5'-triphosphoryl-3',4'-trihydroxy-2'-oxopentyl)- amino-4-oxopyrimidine  (cytosol)

4. 2-Amino-4-hydroxy-6-(erythro-1,2,3-trihydroxypropyl) (rxn03174), EC 3.5.4.16
   2,5-Diamino-6-(5'-triphosphoryl-3',4'-trihydroxy-2'-oxopentyl)- amino-4-oxopyrimidine => H2O + 7,8-Dihydroneopterin 3'-triphosphate  (cytosol)

5. 2-Amino-4-hydroxy-6-(erythro-1,2,3-trihydroxypropyl) (rxn03167), EC 3.1.3.1
   3 H2O + 7,8-Dihydroneopterin 3'-triphosphate => 3 H+ + 3 Phosphate + Dihydroneopterin  (cytosol)
   Genes: unknown gene

6. 2-Amino-4-hydroxy-6-(D-erythro-1,2,3-trihydroxypropyl)-7,8- (rxn02504), EC 4.1.2.25
   Dihydroneopterin => 6-hydroxymethyl dihydropterin + Glycolaldehyde  (cytosol)
   Genes: unknown gene

7. 2-Amino-4-hydroxy-6-hydroxymethyl-7,8-dihydropteridine:4- (rxn02200), EC 2.5.1.15
   ABEE + 6-hydroxymethyl dihydropterin <=> H2O + Dihydropteroate  (cytosol)

8. 7,8-dihydropteroate:L-glutamate ligase (ADP-forming) (rxn01603), EC 6.3.2.12
   ATP + L-Glutamate + Dihydropteroate => H+ + ADP + Phosphate + Dihydrofolate  (cytosol)

9. chorismate:L-glutamine aminotransferase (rxn01257), EC 2.6.1.85
   L-Glutamine + Chorismate <=> L-Glutamate + ADC  (cytosol)

10. Tetrahydrofolate:L-glutamate gamma-ligase (ADP-forming) (rxn00689), EC 6.3.2.17
   ATP + L-Glutamate + Tetrahydrofolate => H+ + ADP + Phosphate + THF-L-glutamate  (cytosol)

11. 4-amino-4-deoxychorismate pyruvate-lyase (rxn03841), EC 4.1.3.38
   ADC => H+ + Pyruvate + ABEE  (cytosol)

12. 2-Amino-4-hydroxy-6-hydroxymethyl-7,8-dihydropteridine- (rxn02201), EC 2.5.1.15
   ABEE + 2-Amino-4-hydroxy-6-hydroxymethyl-7-8-dihydropteridinediphosphate => PPi + Dihydropteroate  (cytosol)

13. NADH:6,7-dihydropteridine oxidoreductase (rxn01313), EC 1.5.1.34
   H+ + NADH + Dihydrobiopterin => NAD + Tetrahydrobiopterin  (cytosol)
   Genes: unknown gene